A KEGG organism pathway
Organism: Salinibacter ruber DSM 13855 (Prokaryotes > Bacteria > Rhodothermota > Salinibacter)
Genes are placed on KEGG's reference pathway by orthology. The organism may not use every step.

## Reaction sequence 1
1. Pyruvate => (S)-2-Acetolactate. (S)-2-Acetolactate + CO2 <=> 2 Pyruvate (R00226, EC 2.2.1.6). Catalysed by acetolactate synthase I/II/III large subunit: ilvB (SRU_2145); acetolactate synthase I/III small subunit: SRU_2146.
2. (S)-2-Acetolactate <=> 3-Hydroxy-3-methyl-2-oxobutanoic acid (R05071, EC 1.1.1.86). Catalysed by ketol-acid reductoisomerase: ilvC (SRU_2147).
3. 3-Hydroxy-3-methyl-2-oxobutanoic acid => (R)-2,3-Dihydroxy-3-methylbutanoate. (R)-2,3-Dihydroxy-3-methylbutanoate + NADP+ <=> 3-Hydroxy-3-methyl-2-oxobutanoic acid + NADPH + H+ (R04440, EC 1.1.1.86). Catalysed by ketol-acid reductoisomerase: ilvC.
Alternative to steps 2-3: (S)-2-Acetolactate => (R)-2,3-Dihydroxy-3-methylbutanoate. (R)-2,3-Dihydroxy-3-methylbutanoate + NADP+ <=> (S)-2-Acetolactate + NADPH + H+ (R04439, EC 1.1.1.86). Catalysed by ketol-acid reductoisomerase: ilvC.
4. (R)-2,3-Dihydroxy-3-methylbutanoate => 3-Methyl-2-oxobutanoic acid. (R)-2,3-Dihydroxy-3-methylbutanoate <=> 3-Methyl-2-oxobutanoic acid + H2O (R04441, EC 4.2.1.9). Catalysed by dihydroxy-acid dehydratase: ilvD (SRU_2153).
5. 3-Methyl-2-oxobutanoic acid <=> L-Valine. L-Valine + 2-Oxoglutarate <=> 3-Methyl-2-oxobutanoic acid + L-Glutamate (R01214, EC 2.6.1.42). Catalysed by branched-chain amino acid aminotransferase: ilvE (SRU_2317).
6. New starting compound: 2-Oxobutanoate => (S)-2-Aceto-2-hydroxybutanoate. Pyruvate + 2-Oxobutanoate <=> (S)-2-Aceto-2-hydroxybutanoate + CO2 (R08648, EC 2.2.1.6). Catalysed by acetolactate synthase I/II/III large subunit: ilvB; acetolactate synthase I/III small subunit: SRU_2146.
7. (S)-2-Aceto-2-hydroxybutanoate <=> (R)-3-Hydroxy-3-methyl-2-oxopentanoate (R05069, EC 1.1.1.86). Catalysed by ketol-acid reductoisomerase: ilvC.
8. (R)-3-Hydroxy-3-methyl-2-oxopentanoate => (R)-2,3-Dihydroxy-3-methylpentanoate. (R)-2,3-Dihydroxy-3-methylpentanoate + NADP+ <=> (R)-3-Hydroxy-3-methyl-2-oxopentanoate + NADPH + H+ (R05068, EC 1.1.1.86). Catalysed by ketol-acid reductoisomerase: ilvC.
9. (R)-2,3-Dihydroxy-3-methylpentanoate => (S)-3-Methyl-2-oxopentanoic acid. (R)-2,3-Dihydroxy-3-methylpentanoate <=> (S)-3-Methyl-2-oxopentanoic acid + H2O (R05070, EC 4.2.1.9). Catalysed by dihydroxy-acid dehydratase: ilvD.
10. (S)-3-Methyl-2-oxopentanoic acid <=> L-Isoleucine. L-Isoleucine + 2-Oxoglutarate <=> (S)-3-Methyl-2-oxopentanoic acid + L-Glutamate (R02199, EC 2.6.1.42). Catalysed by branched-chain amino acid aminotransferase: ilvE.

## Reaction sequence 2
1. 5-Phospho-alpha-D-ribose 1-diphosphate => 1-(5-Phospho-D-ribosyl)-ATP. 1-(5-Phospho-D-ribosyl)-ATP + Diphosphate <=> ATP + 5-Phospho-alpha-D-ribose 1-diphosphate (R01071, EC 2.4.2.17). Catalysed by ATP phosphoribosyltransferase: hisG (SRU_0727).
2. 1-(5-Phospho-D-ribosyl)-ATP => Phosphoribosyl-AMP. 1-(5-Phospho-D-ribosyl)-ATP + H2O <=> Phosphoribosyl-AMP + Diphosphate (R04035, EC 3.6.1.31). Catalysed by phosphoribosyl-ATP pyrophosphohydrolase: SRU_0728.
3. Phosphoribosyl-AMP => 5-(5-Phospho-D-ribosylaminoformimino)-1-(5-phosphoribosyl)-imidazole-4-carboxamide. Phosphoribosyl-AMP + H2O <=> 5-(5-Phospho-D-ribosylaminoformimino)-1-(5-phosphoribosyl)-imidazole-4-carboxamide (R04037, EC 3.5.4.19). Catalysed by phosphoribosyl-AMP cyclohydrolase: SRU_1018.
4. 5-(5-Phospho-D-ribosylaminoformimino)-1-(5-phosphoribosyl)-imidazole-4-carboxamide <=> N-(5'-Phospho-D-1'-ribulosylformimino)-5-amino-1-(5''-phospho-D-ribosyl)-4-imidazolecarboxamide (R04640, EC 5.3.1.16). Catalysed by phosphoribosylformimino-5-aminoimidazole carboxamide ribotide isomerase: hisA (SRU_1564).
5. N-(5'-Phospho-D-1'-ribulosylformimino)-5-amino-1-(5''-phospho-D-ribosyl)-4-imidazolecarboxamide => D-erythro-1-(Imidazol-4-yl)glycerol 3-phosphate. N-(5'-Phospho-D-1'-ribulosylformimino)-5-amino-1-(5''-phospho-D-ribosyl)-4-imidazolecarboxamide + L-Glutamine <=> D-erythro-1-(Imidazol-4-yl)glycerol 3-phosphate + 1-(5'-Phosphoribosyl)-5-amino-4-imidazolecarboxamide + L-Glutamate (R04558, EC 4.3.2.10). Catalysed by imidazole glycerol-phosphate synthase subunit HisF: hisF (SRU_1565); imidazole glycerol-phosphate synthase subunit HisH: hisH (SRU_1561).
6. D-erythro-1-(Imidazol-4-yl)glycerol 3-phosphate => 3-(Imidazol-4-yl)-2-oxopropyl phosphate. D-erythro-1-(Imidazol-4-yl)glycerol 3-phosphate <=> 3-(Imidazol-4-yl)-2-oxopropyl phosphate + H2O (R03457, EC 4.2.1.19). Catalysed by imidazoleglycerol-phosphate dehydratase: hisB (SRU_1559).
7. 3-(Imidazol-4-yl)-2-oxopropyl phosphate => L-Histidinol phosphate. L-Histidinol phosphate + 2-Oxoglutarate <=> 3-(Imidazol-4-yl)-2-oxopropyl phosphate + L-Glutamate (R03243, EC 2.6.1.9). Catalysed by histidinol-phosphate aminotransferase: hisC (SRU_2128).
8. L-Histidinol phosphate => L-Histidinol. L-Histidinol phosphate + H2O <=> L-Histidinol + Orthophosphate (R03013, EC 3.1.3.15). Catalysed by histidinol-phosphatase: SRU_1342.
9. L-Histidinol => L-Histidinal. L-Histidinol + NAD+ <=> L-Histidinal + NADH + H+ (R03012, EC 1.1.1.23). Catalysed by histidinol dehydrogenase: hisD (SRU_2127).
10. L-Histidinal => L-Histidine. L-Histidinal + H2O + NAD+ <=> L-Histidine + NADH + H+ (R01163, EC 1.1.1.23). Catalysed by histidinol dehydrogenase: hisD.

## Reaction sequence 3
1. Chorismate => Anthranilate. Chorismate + Ammonia <=> Anthranilate + Pyruvate + H2O (R00985, EC 4.1.3.27). Catalysed by anthranilate synthase component I: trpE (SRU_1662); anthranilate synthase component II: SRU_1665. Alternatively: Chorismate + L-Glutamine <=> Anthranilate + Pyruvate + L-Glutamate (R00986, EC 4.1.3.27). Catalysed by anthranilate synthase component I: trpE; anthranilate synthase component II: SRU_1665.
2. Anthranilate => N-(5-Phospho-D-ribosyl)anthranilate. N-(5-Phospho-D-ribosyl)anthranilate + Diphosphate <=> Anthranilate + 5-Phospho-alpha-D-ribose 1-diphosphate (R01073, EC 2.4.2.18). Catalysed by anthranilate phosphoribosyltransferase: trpD (SRU_1666).
3. N-(5-Phospho-D-ribosyl)anthranilate <=> 1-(2-Carboxyphenylamino)-1-deoxy-D-ribulose 5-phosphate (R03509, EC 5.3.1.24). Catalysed by phosphoribosylanthranilate isomerase: trpF (SRU_1668).
4. 1-(2-Carboxyphenylamino)-1-deoxy-D-ribulose 5-phosphate => Indoleglycerol phosphate. 1-(2-Carboxyphenylamino)-1-deoxy-D-ribulose 5-phosphate <=> Indoleglycerol phosphate + CO2 + H2O (R03508, EC 4.1.1.48). Catalysed by indole-3-glycerol phosphate synthase: trpC (SRU_1667).
5. Indoleglycerol phosphate => L-Tryptophan. L-Serine + Indoleglycerol phosphate <=> L-Tryptophan + D-Glyceraldehyde 3-phosphate + H2O (R02722, EC 4.2.1.20). Catalysed by tryptophan synthase alpha chain: trpA (SRU_1670); tryptophan synthase beta chain: trpB (SRU_1669).

## Reaction sequence 4
1. Glycerone phosphate <=> D-Glyceraldehyde 3-phosphate. D-Glyceraldehyde 3-phosphate <=> Glycerone phosphate (R01015, EC 5.3.1.1). Catalysed by triosephosphate isomerase (TIM): tpiA (SRU_1905).
2. D-Glyceraldehyde 3-phosphate <=> 3-Phospho-D-glyceroyl phosphate. D-Glyceraldehyde 3-phosphate + Orthophosphate + NAD+ <=> 3-Phospho-D-glyceroyl phosphate + NADH + H+ (R01061, EC 1.2.1.12). Catalysed by glyceraldehyde 3-phosphate dehydrogenase (phosphorylating): gap (SRU_1200).
3. 3-Phospho-D-glyceroyl phosphate <=> 3-Phospho-D-glycerate. ATP + 3-Phospho-D-glycerate <=> ADP + 3-Phospho-D-glyceroyl phosphate (R01512, EC 2.7.2.3). Catalysed by phosphoglycerate kinase: pgk (SRU_1199).
4. 3-Phospho-D-glycerate <=> 2-Phospho-D-glycerate. 2-Phospho-D-glycerate <=> 3-Phospho-D-glycerate (R01518, EC 5.4.2.12). Catalysed by 2,3-bisphosphoglycerate-independent phosphoglycerate mutase: SRU_1986, gpmI (SRU_2355).
5. 2-Phospho-D-glycerate <=> Phosphoenolpyruvate. 2-Phospho-D-glycerate <=> Phosphoenolpyruvate + H2O (R00658, EC 4.2.1.11). Catalysed by enolase 1/2/3: eno (SRU_0787).
6. Phosphoenolpyruvate => Pyruvate. ATP + Pyruvate <=> ADP + Phosphoenolpyruvate (R00200, EC 2.7.1.40). Catalysed by pyruvate kinase: pykA (SRU_1027).

## Reaction sequence 5
1. L-Aspartate => 4-Phospho-L-aspartate. ATP + L-Aspartate <=> ADP + 4-Phospho-L-aspartate (R00480, EC 2.7.2.4). Catalysed by aspartate kinase: lysC (SRU_0481), lysC (SRU_1745); bifunctional aspartokinase / homoserine dehydrogenase 1: SRU_0482, SRU_0691; bifunctional diaminopimelate decarboxylase / aspartate kinase: SRU_0301.
2. 4-Phospho-L-aspartate => L-Aspartate 4-semialdehyde. L-Aspartate 4-semialdehyde + Orthophosphate + NADP+ <=> 4-Phospho-L-aspartate + NADPH + H+ (R02291, EC 1.2.1.11). Catalysed by aspartate-semialdehyde dehydrogenase: asd (SRU_1838).
3. L-Aspartate 4-semialdehyde => L-Homoserine. L-Homoserine + NAD+ <=> L-Aspartate 4-semialdehyde + NADH + H+ (R01773, EC 1.1.1.3). Catalysed by bifunctional aspartokinase / homoserine dehydrogenase 1: SRU_0482, SRU_0691. Alternatively: L-Homoserine + NADP+ <=> L-Aspartate 4-semialdehyde + NADPH + H+ (R01775, EC 1.1.1.3). Catalysed by bifunctional aspartokinase / homoserine dehydrogenase 1: SRU_0482, SRU_0691.
4. L-Homoserine => O-Phospho-L-homoserine. ATP + L-Homoserine <=> ADP + O-Phospho-L-homoserine (R01771, EC 2.7.1.39). Catalysed by homoserine kinase: thrB (SRU_0690).
5. O-Phospho-L-homoserine => L-Threonine. O-Phospho-L-homoserine + H2O <=> L-Threonine + Orthophosphate (R01466, EC 4.2.3.1). Catalysed by threonine synthase: thrC (SRU_2377).

## Reaction sequence 6
1. D-Fructose 6-phosphate + D-Glyceraldehyde 3-phosphate <=> D-Erythrose 4-phosphate + D-Xylulose 5-phosphate (R01067, EC 2.2.1.1). Catalysed by transketolase: tkt (SRU_0275).
2. D-Erythrose 4-phosphate + D-Fructose 6-phosphate <=> Sedoheptulose 7-phosphate + D-Glyceraldehyde 3-phosphate. Sedoheptulose 7-phosphate + D-Glyceraldehyde 3-phosphate <=> D-Erythrose 4-phosphate + D-Fructose 6-phosphate (R08575, EC 2.2.1.2). Catalysed by transaldolase: SRU_0276, SRU_1940; transaldolase / glucose-6-phosphate isomerase: tal (SRU_0080).
3. Sedoheptulose 7-phosphate + D-Glyceraldehyde 3-phosphate <=> D-Ribose 5-phosphate + D-Xylulose 5-phosphate (R01641, EC 2.2.1.1). Catalysed by transketolase: tkt.
4. D-Xylulose 5-phosphate <=> D-Ribulose 5-phosphate. D-Ribulose 5-phosphate <=> D-Xylulose 5-phosphate (R01529, EC 5.1.3.1). Catalysed by ribulose-phosphate 3-epimerase: rpe (SRU_0007).
5. D-Ribulose 5-phosphate <=> D-Ribose 5-phosphate. D-Ribose 5-phosphate <=> D-Ribulose 5-phosphate (R01056, EC 5.3.1.6). Catalysed by ribose 5-phosphate isomerase A: rpiA (SRU_0511).

## Reaction sequence 7
1. Oxaloacetate + Acetyl-CoA => Citrate. Citrate + CoA <=> Acetyl-CoA + H2O + Oxaloacetate (R00351, EC 2.3.3.1, 2.3.3.5). Catalysed by citrate synthase: citA (SRU_0488).
2. Citrate => Isocitrate. Citrate <=> cis-Aconitate + H2O (R01325, EC 4.2.1.3). Catalysed by aconitate hydratase: SRU_1477, acnA (SRU_1866). Then: Isocitrate <=> cis-Aconitate + H2O (R01900, EC 4.2.1.3). Catalysed by aconitate hydratase: SRU_1477, acnA. Alternatively: Citrate <=> Isocitrate (R01324, EC 4.2.1.3). Catalysed by aconitate hydratase: SRU_1477, acnA.
3. Isocitrate => 2-Oxoglutarate. Isocitrate + NADP+ <=> Oxalosuccinate + NADPH + H+ (R01899, EC 1.1.1.42). Catalysed by isocitrate dehydrogenase: icd (SRU_1973). Then: Oxalosuccinate <=> 2-Oxoglutarate + CO2 (R00268, EC 1.1.1.42). Catalysed by isocitrate dehydrogenase: icd. Alternatively: Isocitrate + NADP+ <=> 2-Oxoglutarate + CO2 + NADPH + H+ (R00267, EC 1.1.1.42). Catalysed by isocitrate dehydrogenase: icd. Alternatively: Isocitrate + NAD+ <=> 2-Oxoglutarate + CO2 + NADH + H+ (R00709, EC 1.1.1.41). Catalysed by isocitrate dehydrogenase (NAD+): SRU_1677.

## Reaction sequence 8
1. L-Glutamate => L-Glutamyl 5-phosphate. ATP + L-Glutamate <=> ADP + L-Glutamyl 5-phosphate (R00239, EC 2.7.2.11). Catalysed by glutamate 5-kinase: proB (SRU_1252).
2. L-Glutamyl 5-phosphate => L-Glutamate 5-semialdehyde. L-Glutamate 5-semialdehyde + Orthophosphate + NADP+ <=> L-Glutamyl 5-phosphate + NADPH + H+ (R03313, EC 1.2.1.41). Catalysed by glutamate-5-semialdehyde dehydrogenase: proA (SRU_1253).
3. L-Glutamate 5-semialdehyde => (S)-1-Pyrroline-5-carboxylate. L-Glutamate 5-semialdehyde <=> (S)-1-Pyrroline-5-carboxylate + H2O (R03314). Non-enzymatic.
4. (S)-1-Pyrroline-5-carboxylate => L-Proline. L-Proline + NADP+ <=> (S)-1-Pyrroline-5-carboxylate + NADPH + H+ (R01251, EC 1.5.1.2). Catalysed by pyrroline-5-carboxylate reductase: proC (SRU_1560).

## Reaction sequence 9
1. L-Serine + L-Homocysteine => L-Cystathionine. L-Serine + L-Homocysteine <=> L-Cystathionine + H2O (R01290, EC 4.2.1.22). Catalysed by cystathionine beta-synthase: SRU_1123, SRU_2787.
2. L-Cystathionine => L-Cysteine. L-Cystathionine + H2O <=> L-Cysteine + Ammonia + 2-Oxobutanoate (R01001, EC 4.4.1.1). Catalysed by cystathionine gamma-lyase: SRU_2363; cystathionine gamma-lyase / homocysteine desulfhydrase: SRU_1368.

## Reaction sequence 10 (genes listed for only part of it)
1. L-Aspartate => 4-Phospho-L-aspartate. Reaction R00480 (lysC, SRU_0482, SRU_0691, SRU_0301), as in step 1 of reaction sequence 5.
2. 4-Phospho-L-aspartate => L-Aspartate 4-semialdehyde. Reaction R02291 (asd), as in step 2 of reaction sequence 5.
3. L-Aspartate 4-semialdehyde => (2S,4S)-4-Hydroxy-2,3,4,5-tetrahydrodipicolinate. L-Aspartate 4-semialdehyde + Pyruvate <=> (2S,4S)-4-Hydroxy-2,3,4,5-tetrahydrodipicolinate + H2O (R10147, EC 4.3.3.7). Catalysed by 4-hydroxy-tetrahydrodipicolinate synthase: dapA (SRU_1080), SRU_1435.
4. (2S,4S)-4-Hydroxy-2,3,4,5-tetrahydrodipicolinate => 2,3,4,5-Tetrahydrodipicolinate. 2,3,4,5-Tetrahydrodipicolinate + NAD+ + H2O <=> (2S,4S)-4-Hydroxy-2,3,4,5-tetrahydrodipicolinate + NADH + H+ (R04198, EC 1.17.1.8). Catalysed by 4-hydroxy-tetrahydrodipicolinate reductase: dapB (SRU_1081). Alternatively: 2,3,4,5-Tetrahydrodipicolinate + NADP+ + H2O <=> (2S,4S)-4-Hydroxy-2,3,4,5-tetrahydrodipicolinate + NADPH + H+ (R04199, EC 1.17.1.8). Catalysed by 4-hydroxy-tetrahydrodipicolinate reductase: dapB.
5. 2,3,4,5-Tetrahydrodipicolinate => N-Succinyl-2-L-amino-6-oxoheptanedioate. Succinyl-CoA + 2,3,4,5-Tetrahydrodipicolinate + H2O <=> CoA + N-Succinyl-2-L-amino-6-oxoheptanedioate (R04365, EC 2.3.1.117). Catalysed by 2,3,4,5-tetrahydropyridine-2,6-dicarboxylate N-succinyltransferase: dapD (SRU_0969).
6. N-Succinyl-2-L-amino-6-oxoheptanedioate => N-Succinyl-LL-2,6-diaminoheptanedioate. N-Succinyl-LL-2,6-diaminoheptanedioate + 2-Oxoglutarate <=> N-Succinyl-2-L-amino-6-oxoheptanedioate + L-Glutamate (R04475, EC 2.6.1.17). Catalysed by acetylornithine/N-succinyldiaminopimelate aminotransferase: SRU_2217.
7. N-Succinyl-LL-2,6-diaminoheptanedioate => LL-2,6-Diaminoheptanedioate. Reaction R02734. No gene is listed for this step.
8. LL-2,6-Diaminoheptanedioate <=> meso-2,6-Diaminoheptanedioate (R02735, EC 5.1.1.7). Catalysed by diaminopimelate epimerase: dapF (SRU_1415).
9. meso-2,6-Diaminoheptanedioate => L-Lysine. meso-2,6-Diaminoheptanedioate <=> L-Lysine + CO2 (R00451, EC 4.1.1.20). Catalysed by bifunctional diaminopimelate decarboxylase / aspartate kinase: SRU_0301.

## Reaction sequence 11 (genes listed for only part of it)
1. L-Aspartate => 4-Phospho-L-aspartate. Reaction R00480 (lysC, SRU_0482, SRU_0691, SRU_0301), as in step 1 of reaction sequence 5.
2. 4-Phospho-L-aspartate => L-Aspartate 4-semialdehyde. Reaction R02291 (asd), as in step 2 of reaction sequence 5.
3. L-Aspartate 4-semialdehyde => L-Homoserine. Reaction R01773 (SRU_0482, SRU_0691), as in step 3 of reaction sequence 5. Alternatively: Reaction R01775 (SRU_0482, SRU_0691), as in step 3 of reaction sequence 5.
4. L-Homoserine => O-Succinyl-L-homoserine. Succinyl-CoA + L-Homoserine <=> CoA + O-Succinyl-L-homoserine (R01777, EC 2.3.1.46). Catalysed by homoserine O-acetyltransferase/O-succinyltransferase: metX (SRU_0480).
5. O-Succinyl-L-homoserine => L-Cystathionine. O-Succinyl-L-homoserine + L-Cysteine <=> L-Cystathionine + Succinate (R03260, EC 2.5.1.48). Catalysed by cystathionine gamma-synthase: SRU_1161.
6. From the product of step 3: L-Homoserine => O-Phospho-L-homoserine. Reaction R01771 (thrB), as in step 4 of reaction sequence 5.
7. O-Phospho-L-homoserine => L-Cystathionine. Reaction R13363. No gene is listed for this step.
8. L-Cystathionine => L-Homocysteine. Reaction R01286. No gene is listed for this step.
9. L-Homocysteine => L-Methionine. 5-Methyltetrahydropteroyltri-L-glutamate + L-Homocysteine <=> Tetrahydropteroyltri-L-glutamate + L-Methionine (R04405, EC 2.1.1.14). Catalysed by 5-methyltetrahydropteroyltriglutamate--homocysteine methyltransferase: metE (SRU_1269).

## Reaction sequence 12 (genes listed for only part of it)
1. Phosphoenolpyruvate + D-Erythrose 4-phosphate => 2-Dehydro-3-deoxy-D-arabino-heptonate 7-phosphate. Phosphoenolpyruvate + D-Erythrose 4-phosphate + H2O <=> 2-Dehydro-3-deoxy-D-arabino-heptonate 7-phosphate + Orthophosphate (R01826, EC 2.5.1.54). Catalysed by 3-deoxy-7-phosphoheptulonate synthase: SRU_2489.
2. 2-Dehydro-3-deoxy-D-arabino-heptonate 7-phosphate => 3-Dehydroquinate. Reaction R03083. No gene is listed for this step.
3. 3-Dehydroquinate => 3-Dehydroshikimate. 3-Dehydroquinate <=> 3-Dehydroshikimate + H2O (R03084, EC 4.2.1.10). Catalysed by 3-dehydroquinate dehydratase II: aroQ (SRU_0492).
4. 3-Dehydroshikimate => Shikimate. Shikimate + NADP+ <=> 3-Dehydroshikimate + NADPH + H+ (R02413, EC 1.1.1.25). Catalysed by shikimate dehydrogenase: aroE (SRU_2277).
5. Shikimate => Shikimate 3-phosphate. ATP + Shikimate <=> ADP + Shikimate 3-phosphate (R02412, EC 2.7.1.71). Catalysed by shikimate kinase: aroK (SRU_0663).
6. Shikimate 3-phosphate => 5-O-(1-Carboxyvinyl)-3-phosphoshikimate. Phosphoenolpyruvate + Shikimate 3-phosphate <=> Orthophosphate + 5-O-(1-Carboxyvinyl)-3-phosphoshikimate (R03460, EC 2.5.1.19). Catalysed by 3-phosphoshikimate 1-carboxyvinyltransferase: aroA (SRU_0674).
7. 5-O-(1-Carboxyvinyl)-3-phosphoshikimate => Chorismate. 5-O-(1-Carboxyvinyl)-3-phosphoshikimate <=> Chorismate + Orthophosphate (R01714, EC 4.2.3.5). Catalysed by chorismate synthase: aroC (SRU_2063).

## Reaction sequence 13 (genes listed for only part of it)
1. L-Glutamate => N-Acetyl-L-glutamate. Reaction R00259. No gene is listed for this step.
2. N-Acetyl-L-glutamate => N-Acetyl-L-glutamate 5-phosphate. ATP + N-Acetyl-L-glutamate <=> ADP + N-Acetyl-L-glutamate 5-phosphate (R02649, EC 2.7.2.8). Catalysed by acetylglutamate kinase: argB (SRU_1732), argB (SRU_2219).
3. N-Acetyl-L-glutamate 5-phosphate => N-Acetyl-L-glutamate 5-semialdehyde. Reaction R03443. No gene is listed for this step.
4. N-Acetyl-L-glutamate 5-semialdehyde => N-Acetylornithine. N-Acetylornithine + 2-Oxoglutarate <=> N-Acetyl-L-glutamate 5-semialdehyde + L-Glutamate (R02283, EC 2.6.1.11). Catalysed by acetylornithine/N-succinyldiaminopimelate aminotransferase: SRU_2217.
5. N-Acetylornithine + Carbamoyl phosphate => N-Acetyl-L-citrulline. Carbamoyl phosphate + N-Acetylornithine <=> Orthophosphate + N-Acetyl-L-citrulline (R07245, EC 2.1.3.9). Catalysed by N-acetylornithine carbamoyltransferase: SRU_2218.
6. N-Acetyl-L-citrulline => L-Citrulline. N-Acetyl-L-citrulline + H2O <=> Acetate + L-Citrulline (R09107, EC 3.5.1.16). Catalysed by acetylornithine deacetylase: SRU_2220.
7. L-Citrulline + L-Aspartate => N-(L-Arginino)succinate. ATP + L-Citrulline + L-Aspartate <=> AMP + Diphosphate + N-(L-Arginino)succinate (R01954, EC 6.3.4.5). Catalysed by argininosuccinate synthase: argG (SRU_2214).
8. N-(L-Arginino)succinate => L-Arginine + Fumarate. N-(L-Arginino)succinate <=> Fumarate + L-Arginine (R01086, EC 4.3.2.1). Catalysed by argininosuccinate lyase: argH (SRU_2221).

## Reaction sequence 14
1. Chorismate <=> Prephenate (R01715, EC 5.4.99.5). Catalysed by chorismate mutase: SRU_0647.
2. Prephenate => Phenylpyruvate. Prephenate <=> Phenylpyruvate + H2O + CO2 (R01373, EC 4.2.1.51). Catalysed by prephenate dehydratase: pheA (SRU_1955).
3. Phenylpyruvate => L-Phenylalanine. L-Phenylalanine + 2-Oxoglutarate <=> Phenylpyruvate + L-Glutamate (R00694, EC 2.6.1.1, 2.6.1.9). Catalysed by aspartate aminotransferase: SRU_0938; histidinol-phosphate aminotransferase: hisC.

## Reaction sequence 15
1. Chorismate => Prephenate. Reaction R01715 (SRU_0647), as in step 1 of reaction sequence 14.
2. Prephenate => 3-(4-Hydroxyphenyl)pyruvate. Prephenate + NAD+ <=> 3-(4-Hydroxyphenyl)pyruvate + CO2 + NADH + H+ (R01728, EC 1.3.1.12). Catalysed by prephenate dehydrogenase: tyrA (SRU_1616).
3. 3-(4-Hydroxyphenyl)pyruvate => L-Tyrosine. L-Tyrosine + 2-Oxoglutarate <=> 3-(4-Hydroxyphenyl)pyruvate + L-Glutamate (R00734, EC 2.6.1.1, 2.6.1.9). Catalysed by aspartate aminotransferase: SRU_0938; histidinol-phosphate aminotransferase: hisC.

## Reaction sequence 16 (genes listed for only part of it)
1. Pyruvate => (R)-2-Methylmalate. Reaction R07399. No gene is listed for this step.
2. (R)-2-Methylmalate => 2-Methylmaleate. (R)-2-Methylmalate <=> 2-Methylmaleate + H2O (R03896, EC 4.2.1.35). Catalysed by 3-isopropylmalate/(R)-2-methylmalate dehydratase large subunit: leuC (SRU_2150); 3-isopropylmalate/(R)-2-methylmalate dehydratase small subunit: leuD (SRU_2152).
3. 2-Methylmaleate => D-erythro-3-Methylmalate. 2-Methylmaleate + H2O <=> D-erythro-3-Methylmalate (R03898, EC 4.2.1.35). Catalysed by 3-isopropylmalate/(R)-2-methylmalate dehydratase large subunit: leuC; 3-isopropylmalate/(R)-2-methylmalate dehydratase small subunit: leuD.
4. D-erythro-3-Methylmalate => 2-Oxobutanoate. 2-Oxobutanoate + CO2 + NADH + H+ <=> D-erythro-3-Methylmalate + NAD+ (R00994, EC 1.1.1.85). Catalysed by 3-isopropylmalate dehydrogenase: leuB (SRU_2148).

## Reaction sequence 17 (genes listed for only part of it)
1. L-Methionine => S-Adenosyl-L-methionine. Orthophosphate + Diphosphate + S-Adenosyl-L-methionine <=> ATP + L-Methionine + H2O (R00177, EC 2.5.1.6). Catalysed by S-adenosylmethionine synthetase: metK (SRU_2755).
2. S-Adenosyl-L-methionine => S-Adenosyl-L-homocysteine. Reaction R10404. No gene is listed for this step.
3. S-Adenosyl-L-homocysteine => S-Ribosyl-L-homocysteine. S-Adenosyl-L-homocysteine + H2O <=> S-Ribosyl-L-homocysteine + Adenine (R00194, EC 3.2.2.9). Catalysed by adenosylhomocysteine nucleosidase: mtnN (SRU_1556), SRU_2095.
4. S-Ribosyl-L-homocysteine => L-Homocysteine. Reaction R01291. No gene is listed for this step.
5. L-Homocysteine => L-Cystathionine. Reaction R10305. No gene is listed for this step.
6. L-Cystathionine => L-Cysteine. Reaction R01001 (SRU_2363, SRU_1368), as in step 2 of reaction sequence 9.

## Further reactions
L-Threonine => 2-Oxobutanoate. L-Threonine <=> 2-Oxobutanoate + Ammonia (R00996, EC 4.3.1.19). Catalysed by threonine dehydratase: ilvA (SRU_2287).
N-Acetylornithine => L-Ornithine. N-Acetylornithine + H2O <=> Acetate + L-Ornithine (R00669, EC 3.5.1.16). Catalysed by acetylornithine deacetylase: SRU_2220.
D-Fructose 6-phosphate <=> D-Fructose 1,6-bisphosphate. ATP + D-Fructose 6-phosphate <=> ADP + D-Fructose 1,6-bisphosphate (R00756, EC 2.7.1.11). Catalysed by 6-phosphofructokinase 1: pfkA (SRU_0825); ATP-dependent phosphofructokinase / diphosphate-dependent phosphofructokinase: SRU_2111.
D-Fructose 1,6-bisphosphate <=> D-Glyceraldehyde 3-phosphate. D-Fructose 1,6-bisphosphate <=> Glycerone phosphate + D-Glyceraldehyde 3-phosphate (R01068, EC 4.1.2.13). Catalysed by fructose-bisphosphate aldolase, class I: SRU_1906.
3-Phosphonooxypyruvate <=> O-Phospho-L-serine. O-Phospho-L-serine + 2-Oxoglutarate <=> 3-Phosphonooxypyruvate + L-Glutamate (R04173, EC 2.6.1.52). Catalysed by phosphoserine aminotransferase: serC (SRU_2207).
L-Arogenate => L-Phenylalanine. L-Arogenate <=> L-Phenylalanine + H2O + CO2 (R00691, EC 4.2.1.51). Catalysed by prephenate dehydratase: pheA.
D-Ribose 5-phosphate => 5-Phospho-alpha-D-ribose 1-diphosphate. ATP + D-Ribose 5-phosphate <=> AMP + 5-Phospho-alpha-D-ribose 1-diphosphate (R01049, EC 2.7.6.1). Catalysed by ribose-phosphate pyrophosphokinase: prsA (SRU_0459), SRU_0815.
Pyruvate => Oxaloacetate. ATP + Pyruvate + HCO3- <=> ADP + Orthophosphate + Oxaloacetate (R00344, EC 6.4.1.1). Catalysed by pyruvate carboxylase subunit B: pycA (SRU_0828).
3-Methyl-2-oxobutanoic acid => alpha-Isopropylmalate. alpha-Isopropylmalate + CoA <=> Acetyl-CoA + 3-Methyl-2-oxobutanoic acid + H2O (R01213, EC 2.3.3.13). Catalysed by 2-isopropylmalate synthase: leuA (SRU_2149), SRU_2154.
alpha-Isopropylmalate => (2R,3S)-3-Isopropylmalate. (2R,3S)-3-Isopropylmalate <=> alpha-Isopropylmalate (R10170, EC 4.2.1.33). Catalysed by 3-isopropylmalate/(R)-2-methylmalate dehydratase large subunit: leuC; 3-isopropylmalate/(R)-2-methylmalate dehydratase small subunit: leuD.
(2R,3S)-3-Isopropylmalate => 4-Methyl-2-oxopentanoate. (2R,3S)-3-Isopropylmalate + NAD+ <=> 4-Methyl-2-oxopentanoate + CO2 + NADH + H+ (R10052, EC 1.1.1.85). Catalysed by 3-isopropylmalate dehydrogenase: leuB.
L-Aspartate <=> Oxaloacetate. L-Aspartate + 2-Oxoglutarate <=> Oxaloacetate + L-Glutamate (R00355, EC 2.6.1.1). Catalysed by aspartate aminotransferase: SRU_0938.
L-Glutamate => L-Glutamine. ATP + L-Glutamate + Ammonia <=> ADP + Orthophosphate + L-Glutamine (R00253, EC 6.3.1.2). Catalysed by glutamine synthetase: glnA (SRU_0385).
L-Glutamine => L-Glutamate. 2 L-Glutamate + NADP+ <=> L-Glutamine + 2-Oxoglutarate + NADPH + H+ (R00114, EC 1.4.1.13). Catalysed by glutamate synthase (NADPH) large chain: gltB (SRU_1169); glutamate synthase (NADPH) small chain: gltD (SRU_1170).
L-Threonine <=> Glycine. L-Threonine <=> Glycine + Acetaldehyde (R00751, EC 4.1.2.48). Catalysed by threonine aldolase: ybjU (SRU_1423).
Glycine <=> L-Serine. 5,10-Methylenetetrahydrofolate + Glycine + H2O <=> Tetrahydrofolate + L-Serine (R00945, EC 2.1.2.1). Catalysed by glycine hydroxymethyltransferase: glyA (SRU_0775).
L-Serine => Pyruvate. L-Serine <=> Pyruvate + Ammonia (R00220, EC 4.3.1.19). Catalysed by threonine dehydratase: ilvA.
(S)-1-Pyrroline-5-carboxylate => L-Proline. L-Proline + NAD+ <=> (S)-1-Pyrroline-5-carboxylate + NADH + H+ (R01248, EC 1.5.1.2). Catalysed by pyrroline-5-carboxylate reductase: proC.
L-Phenylalanine => L-Tyrosine. Tetrahydrobiopterin + L-Phenylalanine + Oxygen <=> Dihydrobiopterin + L-Tyrosine + H2O (R01795, EC 1.14.16.1). Catalysed by phenylalanine-4-hydroxylase: SRU_2069.
O-Acetyl-L-serine => S-Sulfo-L-cysteine. O-Acetyl-L-serine + Thiosulfate <=> S-Sulfo-L-cysteine + Acetate (R03132, EC 2.5.1.144). Catalysed by S-sulfo-L-cysteine synthase (O-acetyl-L-serine-dependent): SRU_2039.
L-Histidinol => L-Histidine. L-Histidinol + 2 NAD+ + H2O <=> L-Histidine + 2 NADH + 2 H+ (R01158, EC 1.1.1.23). Catalysed by histidinol dehydrogenase: hisD.
L-Leucine <=> 4-Methyl-2-oxopentanoate. L-Leucine + 2-Oxoglutarate <=> 4-Methyl-2-oxopentanoate + L-Glutamate (R01090, EC 2.6.1.42). Catalysed by branched-chain amino acid aminotransferase: ilvE.

This pathway is Biosynthesis of amino acids - Salinibacter ruber DSM 13855.
KEGG pathway sru01230
Class: Pathway map

## Modules complete in this genome
Valine/isoleucine biosynthesis, pyruvate => valine / 2-oxobutanoate => isoleucine (M00019)
Tryptophan biosynthesis, chorismate => tryptophan (M00023)
Histidine biosynthesis, PRPP => histidine (M00026)
Cysteine biosynthesis, homocysteine + serine => cysteine (M00338)
Citrate cycle, first carbon oxidation, oxaloacetate => 2-oxoglutarate (M00010)
Glycolysis, core module involving three-carbon compounds (M00002)
PRPP biosynthesis, ribose-5P => PRPP (M00005)
Pentose phosphate pathway, non-oxidative phase, fructose-6P => ribose-5P (M00007)
Proline biosynthesis, glutamate => proline (M00015)
Threonine biosynthesis, aspartate => homoserine => threonine (M00018)
Isoleucine biosynthesis, threonine => 2-oxobutanoate => isoleucine (M00570)
Leucine biosynthesis, 2-oxoisovalerate => 2-oxoisocaproate (M00432)
